A KEGG organism pathway
Organism: Candidatus Filomicrobium marinum W (Prokaryotes > Bacteria > Alphaproteobacteria > Filomicrobium)
Derived from the reference map by orthology, which does not show that the pathway is active here.

Reactions
  (5S,6S)-6-Amino-5-hydroxycyclohexa-1,3-diene-1-carboxylate <=> (1R,6S)-6-Amino-5-oxocyclohex-2-ene-1-carboxylate (R09707, EC 5.3.3.17). Catalysed by trans-2,3-dihydro-3-hydroxyanthranilate isomerase: BN1229_v1_2615.
  Chorismate => Anthranilate. Chorismate + L-Glutamine <=> Anthranilate + Pyruvate + L-Glutamate (R00986, EC 4.1.3.27). Catalysed by anthranilate synthase component I: trpE (BN1229_v1_2956); anthranilate synthase component II: pabA (BN1229_v1_2958).

The pathway described above: Phenazine biosynthesis - Candidatus Filomicrobium marinum W
KEGG pathway fil00405
Class: Metabolism > Biosynthesis of other secondary metabolites
